Generic genome-scale metabolic model of Homo sapiens (QuantitativeBiology/ai-hackathon-humangem): Beta-alanine metabolism
Organism: Homo sapiens
16 reactions and 18 genes.

1. 3-hydroxyisobutyryl-CoA hydrolase (MAR00043), EC 3.1.2.4
   3-hydroxypropionyl-CoA + H2O → CoA + H+ + hydracrylate  (cytosol)
   Genes: HIBCH
   Evidence: PMID 8824301
   KEGG R03158; MetaNetX MNXR190438

2. Beta-Aminopropion Aldehyde:NAD+ Oxidoreductase, Mitochondrial (MAR00088), EC 1.2.1.88
   3-amino-propanal + H2O + NAD+ → beta-alanine + 2 H+ + NADH  (mitochondria)
   Genes: ALDH2 or ALDH1B1
   Rhea 30695; KEGG R00904; MetaNetX MNXR152952

3. beta-alanine:2-oxoglutarate aminotransferase (MAR04330), EC 2.6.1.55, 2.6.1.19
   3-oxopropanoate + glutamate ⇌ AKG + beta-alanine  (mitochondria)
   Genes: ABAT
   Evidence: PMID 10447691, 23842, 3113494, 3132542, 4154214, 4719123, 7851425
   Rhea 30699; KEGG R00908; MetaNetX MNXR95862

4. propenoyl-CoA hydrolase, peroxisomal (MAR01655), EC 4.2.1.17
   acrylyl-CoA + H2O → 3-hydroxypropionyl-CoA  (peroxisome)
   Genes: EHHADH
   Evidence: PMID 8188243
   Rhea 26518; KEGG R03045; MetaNetX MNXR188239

5. spermidine:oxygen oxidoreductase (spermidine-forming) (MAR04078), EC 1.5.3.17
   H2O + O2 + spermine → 3-amino-propanal + H2O2 + spermidine  (cytosol)
   Genes: SMOX
   Rhea 25804; KEGG R09076; MetaNetX MNXR146094

6. aldehyde dehydrogenase (NAD(+)) (3-amino-propanal) (MAR04079), EC 1.2.1.3
   3-amino-propanal + H2O + NADP+ → beta-alanine + 2 H+ + NADPH  (cytosol)
   Genes: ALDH3A2 or ALDH2 or ALDH1B1 or ALDH9A1 or ALDH7A1
   MetaNetX MNXR176911

7. L-histidine:beta-alanine ligase (ADP-forming) (MAR04425), EC 6.3.2.11
   ATP + beta-alanine + histidine → AMP + carnosine + H+ + PPi  (cytosol)
   Genes: CARNS1
   Evidence: PMID 448355, 487087
   Rhea 19297; KEGG R01164; MetaNetX MNXR146768

8. Nalpha-(beta-alanyl)-L-histidine hydrolase (MAR04427), EC 3.4.13.18, 3.4.13.20
   carnosine + H2O → beta-alanine + histidine  (cytosol)
   Genes: CNDP2 or CNDP1
   Evidence: PMID 2334521, 4026801
   Rhea 59360; KEGG R01166; MetaNetX MNXR145207

9. aldehyde dehydrogenase (NAD(+)) (3-amino-propanal) (MAR07993), EC 1.2.1.3
   3-amino-propanal + H2O + NAD+ → beta-alanine + 2 H+ + NADH  (cytosol)
   Genes: ALDH3A2 or ALDH2 or ALDH1B1 or ALDH9A1 or ALDH7A1
   Rhea 30695; KEGG R00904; MetaNetX MNXR152952

10. spermidine:(acceptor) oxidoreductase (MAR07991)
   H2O + O2 + spermidine → 1,3-diaminopropane + 4-aminobutanal + H2O2  (cytosol)
   Rhea 25820; KEGG R01914; MetaNetX MNXR104481

11. primary-amine oxidase (1,3-diaminopropane) (MAR07992), EC 1.4.3.21, 1.4.3.22
   1,3-diaminopropane + H2O + O2 → 3-amino-propanal + H+ + H2O2 + NH3  (cytosol)
   Genes: AOC1 or AOC3 or AOC2
   Evidence: PMID 15035803, 8920635, 9653080
   Rhea 30895; KEGG R03139; MetaNetX MNXR94687

12. 4-aminobutanal:NAD+ 1-oxidoreductase (MAR04689), EC 1.2.1.19
   4-aminobutanal + H2O + NAD+ → 4-aminobutyrate + 2 H+ + NADH  (cytosol)
   Genes: ALDH9A1
   Rhea 19105; KEGG R02549; MetaNetX MNXR95191

13. L-aspartate 1-carboxy-lyase (beta-alanine-forming) (MAR04174), EC 4.1.1.11, 4.1.1.15
   aspartate + H+ → beta-alanine + CO2  (cytosol)
   Genes: GAD2
   Evidence: PMID 10411630, 12887686, 1516767, 2878977, 6387051, 6707648
   Rhea 19497; KEGG R00489; MetaNetX MNXR96077

14. 3-ureidopropanoate amidohydrolase (MAR04347), EC 3.5.1.6
   3-ureidopropionate + H+ + H2O → beta-alanine + CO2 + NH3  (cytosol)
   Genes: UPB1
   Evidence: PMID 10542323, 15638804, 3678231
   Rhea 11184; KEGG R00905; MetaNetX MNXR96347

15. 4-aminobutanal:NAD+ 1-oxidoreductase (MAR04688), EC 1.2.1.3, 1.2.1.19
   4-aminobutanal + H2O + NAD+ → 4-aminobutyrate + 2 H+ + NADH  (mitochondria)
   Genes: ALDH3A2 or ALDH2 or ALDH1B1 or ALDH9A1 or ALDH7A1
   Evidence: PMID 2925663, 8155713, 8269919, 8786138, 9417993
   Rhea 19105; KEGG R02549; MetaNetX MNXR95191

16. 3-Hydroxypropionyl-CoA hydro-lyase (MAR04735), EC 4.2.1.17
   acrylyl-CoA + H2O ⇌ 3-hydroxypropionyl-CoA  (mitochondria)
   Genes: ECHS1
   Evidence: PMID 10671535
   Rhea 26518; KEGG R03045; MetaNetX MNXR188239

Genes: HIBCH, ALDH2, ALDH1B1, EHHADH, SMOX, ALDH3A2, ALDH9A1, ALDH7A1, GAD2, ABAT, UPB1, CARNS1, CNDP2, CNDP1, ECHS1, AOC1, AOC3, AOC2